A KEGG organism pathway
Organism: Oligella urethralis (Prokaryotes > Bacteria > Betaproteobacteria > Oligella)
The steps and any description are KEGG's general ones. This genome's genes are matched to them by orthology.

Reaction sequence 1:
Step 1: L-Aspartate => 4-Phospho-L-aspartate. ATP + L-Aspartate <=> ADP + 4-Phospho-L-aspartate (R00480, EC 2.7.2.4). Catalysed by aspartate kinase: CEQ07_04365.
Step 2: 4-Phospho-L-aspartate => L-Aspartate 4-semialdehyde. L-Aspartate 4-semialdehyde + Orthophosphate + NADP+ <=> 4-Phospho-L-aspartate + NADPH + H+ (R02291, EC 1.2.1.11). Catalysed by aspartate-semialdehyde dehydrogenase: asd (CEQ07_05590).
Step 3: L-Aspartate 4-semialdehyde => (2S,4S)-4-Hydroxy-2,3,4,5-tetrahydrodipicolinate. L-Aspartate 4-semialdehyde + Pyruvate <=> (2S,4S)-4-Hydroxy-2,3,4,5-tetrahydrodipicolinate + H2O (R10147, EC 4.3.3.7). Catalysed by 4-hydroxy-tetrahydrodipicolinate synthase: CEQ07_07885.
Step 4: (2S,4S)-4-Hydroxy-2,3,4,5-tetrahydrodipicolinate => 2,3,4,5-Tetrahydrodipicolinate. 2,3,4,5-Tetrahydrodipicolinate + NAD+ + H2O <=> (2S,4S)-4-Hydroxy-2,3,4,5-tetrahydrodipicolinate + NADH + H+ (R04198, EC 1.17.1.8). Catalysed by 4-hydroxy-tetrahydrodipicolinate reductase: CEQ07_03645. Alternatively: 2,3,4,5-Tetrahydrodipicolinate + NADP+ + H2O <=> (2S,4S)-4-Hydroxy-2,3,4,5-tetrahydrodipicolinate + NADPH + H+ (R04199, EC 1.17.1.8). Catalysed by 4-hydroxy-tetrahydrodipicolinate reductase: CEQ07_03645.
Step 5: 2,3,4,5-Tetrahydrodipicolinate => L-2-Amino-6-oxoheptanedioate. L-2-Amino-6-oxoheptanedioate <=> 2,3,4,5-Tetrahydrodipicolinate + H2O (R04336). Non-enzymatic.
Step 6: L-2-Amino-6-oxoheptanedioate => meso-2,6-Diaminoheptanedioate. meso-2,6-Diaminoheptanedioate + NADP+ + H2O <=> L-2-Amino-6-oxoheptanedioate + Ammonia + NADPH + H+ (R02755, EC 1.4.1.16). Catalysed by diaminopimelate dehydrogenase: CEQ07_10595.
Step 7: meso-2,6-Diaminoheptanedioate => L-Lysine. meso-2,6-Diaminoheptanedioate <=> L-Lysine + CO2 (R00451, EC 4.1.1.20). Catalysed by diaminopimelate decarboxylase: lysA (CEQ07_00275).

Reaction sequence 2:
Step 1: Chorismate => Anthranilate. Chorismate + Ammonia <=> Anthranilate + Pyruvate + H2O (R00985, EC 4.1.3.27). Catalysed by anthranilate synthase component I: CEQ07_00525; anthranilate synthase component II: CEQ07_00520. Alternatively: Chorismate + L-Glutamine <=> Anthranilate + Pyruvate + L-Glutamate (R00986, EC 4.1.3.27). Catalysed by anthranilate synthase component I: CEQ07_00525; anthranilate synthase component II: CEQ07_00520.
Step 2: Anthranilate => N-(5-Phospho-D-ribosyl)anthranilate. N-(5-Phospho-D-ribosyl)anthranilate + Diphosphate <=> Anthranilate + 5-Phospho-alpha-D-ribose 1-diphosphate (R01073, EC 2.4.2.18). Catalysed by anthranilate phosphoribosyltransferase: trpD (CEQ07_00515).
Step 3: N-(5-Phospho-D-ribosyl)anthranilate <=> 1-(2-Carboxyphenylamino)-1-deoxy-D-ribulose 5-phosphate (R03509, EC 5.3.1.24). Catalysed by phosphoribosylanthranilate isomerase: CEQ07_07630.
Step 4: 1-(2-Carboxyphenylamino)-1-deoxy-D-ribulose 5-phosphate => Indoleglycerol phosphate. 1-(2-Carboxyphenylamino)-1-deoxy-D-ribulose 5-phosphate <=> Indoleglycerol phosphate + CO2 + H2O (R03508, EC 4.1.1.48). Catalysed by indole-3-glycerol phosphate synthase: CEQ07_00510.
Step 5: Indoleglycerol phosphate => L-Tryptophan. L-Serine + Indoleglycerol phosphate <=> L-Tryptophan + D-Glyceraldehyde 3-phosphate + H2O (R02722, EC 4.2.1.20). Catalysed by tryptophan synthase alpha chain: CEQ07_08040; tryptophan synthase beta chain: trpB (CEQ07_08045).

Reaction sequence 3:
Step 1: L-Aspartate => 4-Phospho-L-aspartate. Reaction R00480 (CEQ07_04365), as in step 1 of reaction sequence 1.
Step 2: 4-Phospho-L-aspartate => L-Aspartate 4-semialdehyde. Reaction R02291 (asd), as in step 2 of reaction sequence 1.
Step 3: L-Aspartate 4-semialdehyde => L-Homoserine. L-Homoserine + NAD+ <=> L-Aspartate 4-semialdehyde + NADH + H+ (R01773, EC 1.1.1.3). Catalysed by homoserine dehydrogenase: CEQ07_07440. Alternatively: L-Homoserine + NADP+ <=> L-Aspartate 4-semialdehyde + NADPH + H+ (R01775, EC 1.1.1.3). Catalysed by homoserine dehydrogenase: CEQ07_07440.
Step 4: L-Homoserine => O-Phospho-L-homoserine. ATP + L-Homoserine <=> ADP + O-Phospho-L-homoserine (R01771, EC 2.7.1.39). Catalysed by homoserine kinase type II: CEQ07_05615.
Step 5: O-Phospho-L-homoserine => L-Threonine. O-Phospho-L-homoserine + H2O <=> L-Threonine + Orthophosphate (R01466, EC 4.2.3.1). Catalysed by threonine synthase: CEQ07_07435.

Reaction sequence 4:
Step 1: L-Glutamate => N-Acetyl-L-glutamate. Acetyl-CoA + L-Glutamate <=> CoA + N-Acetyl-L-glutamate (R00259, EC 2.3.1.1). Catalysed by glutamate N-acetyltransferase / amino-acid N-acetyltransferase: argJ (CEQ07_00955); amino-acid N-acetyltransferase: CEQ07_04065.
Step 2: N-Acetyl-L-glutamate => N-Acetyl-L-glutamate 5-phosphate. ATP + N-Acetyl-L-glutamate <=> ADP + N-Acetyl-L-glutamate 5-phosphate (R02649, EC 2.7.2.8). Catalysed by acetylglutamate kinase: argB (CEQ07_10025).
Step 3: N-Acetyl-L-glutamate 5-phosphate => N-Acetyl-L-glutamate 5-semialdehyde. N-Acetyl-L-glutamate 5-semialdehyde + Orthophosphate + NADP+ <=> N-Acetyl-L-glutamate 5-phosphate + NADPH + H+ (R03443, EC 1.2.1.38). Catalysed by N-acetyl-gamma-glutamyl-phosphate reductase: CEQ07_01135.
Step 4: N-Acetyl-L-glutamate 5-semialdehyde => N-Acetylornithine. N-Acetylornithine + 2-Oxoglutarate <=> N-Acetyl-L-glutamate 5-semialdehyde + L-Glutamate (R02283, EC 2.6.1.11). Catalysed by acetylornithine/N-succinyldiaminopimelate aminotransferase: CEQ07_10910.
Step 5: N-Acetylornithine => L-Ornithine. N-Acetylornithine + L-Glutamate <=> L-Ornithine + N-Acetyl-L-glutamate (R02282, EC 2.3.1.35). Catalysed by glutamate N-acetyltransferase / amino-acid N-acetyltransferase: argJ.

Reaction sequence 5:
Step 1: D-Fructose 6-phosphate + D-Glyceraldehyde 3-phosphate <=> D-Erythrose 4-phosphate + D-Xylulose 5-phosphate (R01067, EC 2.2.1.1). Catalysed by transketolase: tkt (CEQ07_02665), CEQ07_05340, CEQ07_05345.
Step 2: D-Erythrose 4-phosphate + D-Fructose 6-phosphate <=> Sedoheptulose 7-phosphate + D-Glyceraldehyde 3-phosphate. Sedoheptulose 7-phosphate + D-Glyceraldehyde 3-phosphate <=> D-Erythrose 4-phosphate + D-Fructose 6-phosphate (R08575, EC 2.2.1.2). Catalysed by transaldolase: tal (CEQ07_03220).
Step 3: Sedoheptulose 7-phosphate + D-Glyceraldehyde 3-phosphate <=> D-Ribose 5-phosphate + D-Xylulose 5-phosphate (R01641, EC 2.2.1.1). Catalysed by transketolase: tkt, CEQ07_05340, CEQ07_05345.
Step 4: D-Xylulose 5-phosphate <=> D-Ribulose 5-phosphate. D-Ribulose 5-phosphate <=> D-Xylulose 5-phosphate (R01529, EC 5.1.3.1). Catalysed by ribulose-phosphate 3-epimerase: CEQ07_00535.
Step 5: D-Ribulose 5-phosphate <=> D-Ribose 5-phosphate. D-Ribose 5-phosphate <=> D-Ribulose 5-phosphate (R01056, EC 5.3.1.6). Catalysed by ribose 5-phosphate isomerase A: CEQ07_07370.

Reaction sequence 6:
Step 1: 3-Phospho-D-glycerate <=> 3-Phosphonooxypyruvate. 3-Phospho-D-glycerate + NAD+ <=> 3-Phosphonooxypyruvate + NADH + H+ (R01513, EC 1.1.1.95). Catalysed by D-3-phosphoglycerate dehydrogenase / 2-oxoglutarate reductase: CEQ07_11050.
Step 2: 3-Phosphonooxypyruvate <=> O-Phospho-L-serine. O-Phospho-L-serine + 2-Oxoglutarate <=> 3-Phosphonooxypyruvate + L-Glutamate (R04173, EC 2.6.1.52). Catalysed by phosphoserine aminotransferase: CEQ07_07205.
Step 3: O-Phospho-L-serine => L-Serine. O-Phospho-L-serine + H2O <=> L-Serine + Orthophosphate (R00582, EC 3.1.3.3). Catalysed by phosphoserine phosphatase: serB (CEQ07_06400).

Reaction sequence 7:
Step 1: Chorismate <=> Prephenate (R01715, EC 5.4.99.5). Catalysed by chorismate mutase / prephenate dehydratase: CEQ07_07200.
Step 2: Prephenate => Phenylpyruvate. Prephenate <=> Phenylpyruvate + H2O + CO2 (R01373, EC 4.2.1.51). Catalysed by chorismate mutase / prephenate dehydratase: CEQ07_07200.
Step 3: Phenylpyruvate => L-Phenylalanine. L-Phenylalanine + 2-Oxoglutarate <=> Phenylpyruvate + L-Glutamate (R00694, EC 2.6.1.57, 2.6.1.9). Catalysed by histidinol-phosphate aminotransferase: CEQ07_04855, CEQ07_07195; aromatic-amino-acid transaminase: CEQ07_07335.

Reaction sequence 8:
Step 1: Chorismate => Prephenate. Reaction R01715 (CEQ07_07200), as in step 1 of reaction sequence 7.
Step 2: Prephenate => 3-(4-Hydroxyphenyl)pyruvate. Prephenate + NAD+ <=> 3-(4-Hydroxyphenyl)pyruvate + CO2 + NADH + H+ (R01728, EC 1.3.1.12). Catalysed by prephenate dehydrogenase: CEQ07_07190.
Step 3: 3-(4-Hydroxyphenyl)pyruvate => L-Tyrosine. L-Tyrosine + 2-Oxoglutarate <=> 3-(4-Hydroxyphenyl)pyruvate + L-Glutamate (R00734, EC 2.6.1.57, 2.6.1.9). Catalysed by histidinol-phosphate aminotransferase: CEQ07_04855, CEQ07_07195; aromatic-amino-acid transaminase: CEQ07_07335.

Reaction sequence 9:
Step 1: Oxaloacetate + Acetyl-CoA => Citrate. Citrate + CoA <=> Acetyl-CoA + H2O + Oxaloacetate (R00351, EC 2.3.3.1, 2.3.3.5). Catalysed by citrate synthase: gltA (CEQ07_04465); 2-methylcitrate synthase: CEQ07_04420.
Step 2: Citrate => Isocitrate. Citrate <=> cis-Aconitate + H2O (R01325, EC 4.2.1.3). Catalysed by aconitate hydratase: acnA (CEQ07_04395); aconitate hydratase 2 / 2-methylisocitrate dehydratase: acnB (CEQ07_04405). Then: Isocitrate <=> cis-Aconitate + H2O (R01900, EC 4.2.1.3). Catalysed by aconitate hydratase: acnA; aconitate hydratase 2 / 2-methylisocitrate dehydratase: acnB. Alternatively: Citrate <=> Isocitrate (R01324, EC 4.2.1.3). Catalysed by aconitate hydratase: acnA; aconitate hydratase 2 / 2-methylisocitrate dehydratase: acnB.
Step 3: Isocitrate => 2-Oxoglutarate. Isocitrate + NADP+ <=> Oxalosuccinate + NADPH + H+ (R01899, EC 1.1.1.42). Catalysed by isocitrate dehydrogenase: CEQ07_09315. Then: Oxalosuccinate <=> 2-Oxoglutarate + CO2 (R00268, EC 1.1.1.42). Catalysed by isocitrate dehydrogenase: CEQ07_09315. Alternatively: Isocitrate + NADP+ <=> 2-Oxoglutarate + CO2 + NADPH + H+ (R00267, EC 1.1.1.42). Catalysed by isocitrate dehydrogenase: CEQ07_09315.

Reaction sequence 10:
Step 1: L-Glutamate => L-Glutamyl 5-phosphate. ATP + L-Glutamate <=> ADP + L-Glutamyl 5-phosphate (R00239, EC 2.7.2.11). Catalysed by glutamate 5-kinase: CEQ07_00935.
Step 2: L-Glutamyl 5-phosphate => L-Glutamate 5-semialdehyde. L-Glutamate 5-semialdehyde + Orthophosphate + NADP+ <=> L-Glutamyl 5-phosphate + NADPH + H+ (R03313, EC 1.2.1.41). Catalysed by glutamate-5-semialdehyde dehydrogenase: CEQ07_07040.
Step 3: L-Glutamate 5-semialdehyde => (S)-1-Pyrroline-5-carboxylate. L-Glutamate 5-semialdehyde <=> (S)-1-Pyrroline-5-carboxylate + H2O (R03314). Non-enzymatic.
Step 4: (S)-1-Pyrroline-5-carboxylate => L-Proline. L-Proline + NADP+ <=> (S)-1-Pyrroline-5-carboxylate + NADPH + H+ (R01251, EC 1.5.1.2). Catalysed by pyrroline-5-carboxylate reductase: CEQ07_06075.

Reaction sequence 11:
Step 1: Carbamoyl phosphate + L-Ornithine => L-Citrulline. Carbamoyl phosphate + L-Ornithine <=> Orthophosphate + L-Citrulline (R01398, EC 2.1.3.3). Catalysed by ornithine carbamoyltransferase: argF (CEQ07_08170).
Step 2: L-Citrulline + L-Aspartate => N-(L-Arginino)succinate. ATP + L-Citrulline + L-Aspartate <=> AMP + Diphosphate + N-(L-Arginino)succinate (R01954, EC 6.3.4.5). Catalysed by argininosuccinate synthase: CEQ07_04415.
Step 3: N-(L-Arginino)succinate => L-Arginine + Fumarate. N-(L-Arginino)succinate <=> Fumarate + L-Arginine (R01086, EC 4.3.2.1). Catalysed by argininosuccinate lyase: argH (CEQ07_07295).

Reaction sequence 12 (genes listed for only part of it):
Step 1: L-Aspartate => 4-Phospho-L-aspartate. Reaction R00480 (CEQ07_04365), as in step 1 of reaction sequence 1.
Step 2: 4-Phospho-L-aspartate => L-Aspartate 4-semialdehyde. Reaction R02291 (asd), as in step 2 of reaction sequence 1.
Step 3: L-Aspartate 4-semialdehyde => L-Homoserine. Reaction R01773 (CEQ07_07440), as in step 3 of reaction sequence 3. Alternatively: Reaction R01775 (CEQ07_07440), as in step 3 of reaction sequence 3.
Step 4: L-Homoserine => O-Succinyl-L-homoserine. Succinyl-CoA + L-Homoserine <=> CoA + O-Succinyl-L-homoserine (R01777, EC 2.3.1.46). Catalysed by homoserine O-acetyltransferase/O-succinyltransferase: CEQ07_00665.
Step 5: O-Succinyl-L-homoserine => L-Cystathionine. Reaction R03260. No gene is listed for this step.
Step 6: From the product of step 3: L-Homoserine => O-Phospho-L-homoserine. Reaction R01771 (CEQ07_05615), as in step 4 of reaction sequence 3.
Step 7: O-Phospho-L-homoserine => L-Cystathionine. Reaction R13363. No gene is listed for this step.
Step 8: L-Cystathionine => L-Homocysteine. L-Cystathionine + H2O <=> L-Homocysteine + Ammonia + Pyruvate (R01286, EC 4.4.1.13). Catalysed by cysteine-S-conjugate beta-lyase: CEQ07_11615.
Step 9: L-Homocysteine => L-Methionine. 5-Methyltetrahydrofolate + L-Homocysteine <=> Tetrahydrofolate + L-Methionine (R00946, EC 2.1.1.13). Catalysed by 5-methyltetrahydrofolate--homocysteine methyltransferase: CEQ07_02150. Alternatively: 5-Methyltetrahydropteroyltri-L-glutamate + L-Homocysteine <=> Tetrahydropteroyltri-L-glutamate + L-Methionine (R04405, EC 2.1.1.14). Catalysed by 5-methyltetrahydropteroyltriglutamate--homocysteine methyltransferase: CEQ07_06275.

Reaction sequence 13 (genes listed for only part of it):
Step 1: Pyruvate => (S)-2-Acetolactate. (S)-2-Acetolactate + CO2 <=> 2 Pyruvate (R00226, EC 2.2.1.6). Catalysed by acetolactate synthase I/II/III large subunit: ilvB (CEQ07_09420), ilvB (CEQ07_11500); acetolactate synthase I/III small subunit: CEQ07_09415.
Step 2: (S)-2-Acetolactate <=> 3-Hydroxy-3-methyl-2-oxobutanoic acid (R05071, EC 1.1.1.86). Catalysed by ketol-acid reductoisomerase: CEQ07_09410.
Step 3: 3-Hydroxy-3-methyl-2-oxobutanoic acid => (R)-2,3-Dihydroxy-3-methylbutanoate. (R)-2,3-Dihydroxy-3-methylbutanoate + NADP+ <=> 3-Hydroxy-3-methyl-2-oxobutanoic acid + NADPH + H+ (R04440, EC 1.1.1.86). Catalysed by ketol-acid reductoisomerase: CEQ07_09410.
* Alternative to steps 2-3: (S)-2-Acetolactate => (R)-2,3-Dihydroxy-3-methylbutanoate. (R)-2,3-Dihydroxy-3-methylbutanoate + NADP+ <=> (S)-2-Acetolactate + NADPH + H+ (R04439, EC 1.1.1.86). Catalysed by ketol-acid reductoisomerase: CEQ07_09410.
Step 4: (R)-2,3-Dihydroxy-3-methylbutanoate => 3-Methyl-2-oxobutanoic acid. (R)-2,3-Dihydroxy-3-methylbutanoate <=> 3-Methyl-2-oxobutanoic acid + H2O (R04441, EC 4.2.1.9). Catalysed by dihydroxy-acid dehydratase: CEQ07_00925.
Step 5: 3-Methyl-2-oxobutanoic acid <=> L-Valine. Reaction R01214. No gene is listed for this step.
Step 6: New starting compound: 2-Oxobutanoate => (S)-2-Aceto-2-hydroxybutanoate. Pyruvate + 2-Oxobutanoate <=> (S)-2-Aceto-2-hydroxybutanoate + CO2 (R08648, EC 2.2.1.6). Catalysed by acetolactate synthase I/II/III large subunit: ilvB; acetolactate synthase I/III small subunit: CEQ07_09415.
Step 7: (S)-2-Aceto-2-hydroxybutanoate <=> (R)-3-Hydroxy-3-methyl-2-oxopentanoate (R05069, EC 1.1.1.86). Catalysed by ketol-acid reductoisomerase: CEQ07_09410.
Step 8: (R)-3-Hydroxy-3-methyl-2-oxopentanoate => (R)-2,3-Dihydroxy-3-methylpentanoate. (R)-2,3-Dihydroxy-3-methylpentanoate + NADP+ <=> (R)-3-Hydroxy-3-methyl-2-oxopentanoate + NADPH + H+ (R05068, EC 1.1.1.86). Catalysed by ketol-acid reductoisomerase: CEQ07_09410.
Step 9: (R)-2,3-Dihydroxy-3-methylpentanoate => (S)-3-Methyl-2-oxopentanoic acid. (R)-2,3-Dihydroxy-3-methylpentanoate <=> (S)-3-Methyl-2-oxopentanoic acid + H2O (R05070, EC 4.2.1.9). Catalysed by dihydroxy-acid dehydratase: CEQ07_00925.
Step 10: (S)-3-Methyl-2-oxopentanoic acid <=> L-Isoleucine. Reaction R02199. No gene is listed for this step.

Reaction sequence 14 (genes listed for only part of it):
Step 1: 5-Phospho-alpha-D-ribose 1-diphosphate => 1-(5-Phospho-D-ribosyl)-ATP. 1-(5-Phospho-D-ribosyl)-ATP + Diphosphate <=> ATP + 5-Phospho-alpha-D-ribose 1-diphosphate (R01071, EC 2.4.2.17). Catalysed by ATP phosphoribosyltransferase: CEQ07_10410; ATP phosphoribosyltransferase regulatory subunit: CEQ07_04880.
Step 2: 1-(5-Phospho-D-ribosyl)-ATP => Phosphoribosyl-AMP. 1-(5-Phospho-D-ribosyl)-ATP + H2O <=> Phosphoribosyl-AMP + Diphosphate (R04035, EC 3.6.1.31). Catalysed by phosphoribosyl-ATP pyrophosphohydrolase: CEQ07_10380.
Step 3: Phosphoribosyl-AMP => 5-(5-Phospho-D-ribosylaminoformimino)-1-(5-phosphoribosyl)-imidazole-4-carboxamide. Phosphoribosyl-AMP + H2O <=> 5-(5-Phospho-D-ribosylaminoformimino)-1-(5-phosphoribosyl)-imidazole-4-carboxamide (R04037, EC 3.5.4.19). Catalysed by phosphoribosyl-AMP cyclohydrolase: CEQ07_10385.
Step 4: 5-(5-Phospho-D-ribosylaminoformimino)-1-(5-phosphoribosyl)-imidazole-4-carboxamide <=> N-(5'-Phospho-D-1'-ribulosylformimino)-5-amino-1-(5''-phospho-D-ribosyl)-4-imidazolecarboxamide (R04640, EC 5.3.1.16). Catalysed by phosphoribosylformimino-5-aminoimidazole carboxamide ribotide isomerase: CEQ07_10395.
Step 5: N-(5'-Phospho-D-1'-ribulosylformimino)-5-amino-1-(5''-phospho-D-ribosyl)-4-imidazolecarboxamide => D-erythro-1-(Imidazol-4-yl)glycerol 3-phosphate. N-(5'-Phospho-D-1'-ribulosylformimino)-5-amino-1-(5''-phospho-D-ribosyl)-4-imidazolecarboxamide + L-Glutamine <=> D-erythro-1-(Imidazol-4-yl)glycerol 3-phosphate + 1-(5'-Phosphoribosyl)-5-amino-4-imidazolecarboxamide + L-Glutamate (R04558, EC 4.3.2.10). Catalysed by imidazole glycerol-phosphate synthase subunit HisF: CEQ07_10390.
Step 6: D-erythro-1-(Imidazol-4-yl)glycerol 3-phosphate => 3-(Imidazol-4-yl)-2-oxopropyl phosphate. D-erythro-1-(Imidazol-4-yl)glycerol 3-phosphate <=> 3-(Imidazol-4-yl)-2-oxopropyl phosphate + H2O (R03457, EC 4.2.1.19). Catalysed by imidazoleglycerol-phosphate dehydratase: CEQ07_10400.
Step 7: 3-(Imidazol-4-yl)-2-oxopropyl phosphate => L-Histidinol phosphate. L-Histidinol phosphate + 2-Oxoglutarate <=> 3-(Imidazol-4-yl)-2-oxopropyl phosphate + L-Glutamate (R03243, EC 2.6.1.9). Catalysed by histidinol-phosphate aminotransferase: CEQ07_04855, CEQ07_07195.
Step 8: L-Histidinol phosphate => L-Histidinol. Reaction R03013. No gene is listed for this step.
Step 9: L-Histidinol => L-Histidinal. L-Histidinol + NAD+ <=> L-Histidinal + NADH + H+ (R03012, EC 1.1.1.23). Catalysed by histidinol dehydrogenase: hisD (CEQ07_10405).
Step 10: L-Histidinal => L-Histidine. L-Histidinal + H2O + NAD+ <=> L-Histidine + NADH + H+ (R01163, EC 1.1.1.23). Catalysed by histidinol dehydrogenase: hisD.

Reaction sequence 15 (genes listed for only part of it):
Step 1: Phosphoenolpyruvate + D-Erythrose 4-phosphate => 2-Dehydro-3-deoxy-D-arabino-heptonate 7-phosphate. Phosphoenolpyruvate + D-Erythrose 4-phosphate + H2O <=> 2-Dehydro-3-deoxy-D-arabino-heptonate 7-phosphate + Orthophosphate (R01826, EC 2.5.1.54). Catalysed by 3-deoxy-7-phosphoheptulonate synthase: CEQ07_03435.
Step 2: 2-Dehydro-3-deoxy-D-arabino-heptonate 7-phosphate => 3-Dehydroquinate. 2-Dehydro-3-deoxy-D-arabino-heptonate 7-phosphate <=> 3-Dehydroquinate + Orthophosphate (R03083, EC 4.2.3.4). Catalysed by 3-dehydroquinate synthase: CEQ07_00305.
Step 3: 3-Dehydroquinate => 3-Dehydroshikimate. 3-Dehydroquinate <=> 3-Dehydroshikimate + H2O (R03084, EC 4.2.1.10). Catalysed by 3-dehydroquinate dehydratase II: aroQ (CEQ07_01035).
Step 4: 3-Dehydroshikimate => Shikimate. Reaction R02413. No gene is listed for this step.
Step 5: Shikimate => Shikimate 3-phosphate. ATP + Shikimate <=> ADP + Shikimate 3-phosphate (R02412, EC 2.7.1.71). Catalysed by shikimate kinase: CEQ07_00300.
Step 6: Shikimate 3-phosphate => 5-O-(1-Carboxyvinyl)-3-phosphoshikimate. Phosphoenolpyruvate + Shikimate 3-phosphate <=> Orthophosphate + 5-O-(1-Carboxyvinyl)-3-phosphoshikimate (R03460, EC 2.5.1.19). Catalysed by 3-phosphoshikimate 1-carboxyvinyltransferase: aroA (CEQ07_07185).
Step 7: 5-O-(1-Carboxyvinyl)-3-phosphoshikimate => Chorismate. 5-O-(1-Carboxyvinyl)-3-phosphoshikimate <=> Chorismate + Orthophosphate (R01714, EC 4.2.3.5). Catalysed by chorismate synthase: CEQ07_05660.

Reaction sequence 16 (genes listed for only part of it):
Step 1: Glycerone phosphate <=> D-Glyceraldehyde 3-phosphate. D-Glyceraldehyde 3-phosphate <=> Glycerone phosphate (R01015, EC 5.3.1.1). Catalysed by triosephosphate isomerase (TIM): CEQ07_03710.
Step 2: D-Glyceraldehyde 3-phosphate <=> 3-Phospho-D-glyceroyl phosphate. D-Glyceraldehyde 3-phosphate + Orthophosphate + NAD+ <=> 3-Phospho-D-glyceroyl phosphate + NADH + H+ (R01061, EC 1.2.1.12). Catalysed by glyceraldehyde 3-phosphate dehydrogenase (phosphorylating): gap (CEQ07_02670).
Step 3: 3-Phospho-D-glyceroyl phosphate <=> 3-Phospho-D-glycerate. ATP + 3-Phospho-D-glycerate <=> ADP + 3-Phospho-D-glyceroyl phosphate (R01512, EC 2.7.2.3). Catalysed by phosphoglycerate kinase: pgk (CEQ07_02675).
Step 4: 3-Phospho-D-glycerate <=> 2-Phospho-D-glycerate. 2-Phospho-D-glycerate <=> 3-Phospho-D-glycerate (R01518, EC 5.4.2.11). Catalysed by 2,3-bisphosphoglycerate-dependent phosphoglycerate mutase: CEQ07_01570; 2,3-bisphosphoglycerate-dependent phosphoglycerate mutase: CEQ07_03250.
Step 5: 2-Phospho-D-glycerate <=> Phosphoenolpyruvate. 2-Phospho-D-glycerate <=> Phosphoenolpyruvate + H2O (R00658, EC 4.2.1.11). Catalysed by enolase 1/2/3: CEQ07_06545.
Step 6: Phosphoenolpyruvate => Pyruvate. Reaction R00200. No gene is listed for this step.

Reaction sequence 17 (genes listed for only part of it):
Step 1: Pyruvate => (R)-2-Methylmalate. Reaction R07399. No gene is listed for this step.
Step 2: (R)-2-Methylmalate => 2-Methylmaleate. (R)-2-Methylmalate <=> 2-Methylmaleate + H2O (R03896, EC 4.2.1.35). Catalysed by 3-isopropylmalate/(R)-2-methylmalate dehydratase large subunit: leuC (CEQ07_05575); 3-isopropylmalate/(R)-2-methylmalate dehydratase small subunit: leuD (CEQ07_05580).
Step 3: 2-Methylmaleate => D-erythro-3-Methylmalate. 2-Methylmaleate + H2O <=> D-erythro-3-Methylmalate (R03898, EC 4.2.1.35). Catalysed by 3-isopropylmalate/(R)-2-methylmalate dehydratase large subunit: leuC; 3-isopropylmalate/(R)-2-methylmalate dehydratase small subunit: leuD.
Step 4: D-erythro-3-Methylmalate => 2-Oxobutanoate. 2-Oxobutanoate + CO2 + NADH + H+ <=> D-erythro-3-Methylmalate + NAD+ (R00994, EC 1.1.1.85). Catalysed by 3-isopropylmalate dehydrogenase: leuB (CEQ07_05585).

Further reactions:
* N-Succinyl-2-L-amino-6-oxoheptanedioate => N-Succinyl-LL-2,6-diaminoheptanedioate. N-Succinyl-LL-2,6-diaminoheptanedioate + 2-Oxoglutarate <=> N-Succinyl-2-L-amino-6-oxoheptanedioate + L-Glutamate (R04475, EC 2.6.1.17). Catalysed by acetylornithine/N-succinyldiaminopimelate aminotransferase: CEQ07_10910.
* L-Threonine => 2-Oxobutanoate. L-Threonine <=> 2-Oxobutanoate + Ammonia (R00996, EC 4.3.1.19). Catalysed by threonine dehydratase: ilvA (CEQ07_09825).
* L-Methionine => S-Adenosyl-L-methionine. Orthophosphate + Diphosphate + S-Adenosyl-L-methionine <=> ATP + L-Methionine + H2O (R00177, EC 2.5.1.6). Catalysed by S-adenosylmethionine synthetase: CEQ07_01820.
* S-Adenosyl-L-homocysteine => S-Ribosyl-L-homocysteine. S-Adenosyl-L-homocysteine + H2O <=> S-Ribosyl-L-homocysteine + Adenine (R00194, EC 3.2.2.9). Catalysed by adenosylhomocysteine nucleosidase: CEQ07_02080.
* D-Fructose 1,6-bisphosphate <=> D-Glyceraldehyde 3-phosphate. D-Fructose 1,6-bisphosphate <=> Glycerone phosphate + D-Glyceraldehyde 3-phosphate (R01068, EC 4.1.2.13). Catalysed by fructose-bisphosphate aldolase, class II: CEQ07_09045.
* Prephenate => L-Arogenate. Oxaloacetate + L-Arogenate <=> L-Aspartate + Prephenate (R01731, EC 2.6.1.57). Catalysed by aromatic-amino-acid transaminase: CEQ07_07335.
* L-Arogenate => L-Phenylalanine. L-Arogenate <=> L-Phenylalanine + H2O + CO2 (R00691, EC 4.2.1.51). Catalysed by chorismate mutase / prephenate dehydratase: CEQ07_07200.
* L-Serine => O-Acetyl-L-serine. L-Serine + Acetyl-CoA <=> O-Acetyl-L-serine + CoA (R00586, EC 2.3.1.30). Catalysed by serine O-acetyltransferase: CEQ07_10085.
* D-Ribose 5-phosphate => 5-Phospho-alpha-D-ribose 1-diphosphate. ATP + D-Ribose 5-phosphate <=> AMP + 5-Phospho-alpha-D-ribose 1-diphosphate (R01049, EC 2.7.6.1). Catalysed by ribose-phosphate pyrophosphokinase: CEQ07_09670.
* 3-Methyl-2-oxobutanoic acid => alpha-Isopropylmalate. alpha-Isopropylmalate + CoA <=> Acetyl-CoA + 3-Methyl-2-oxobutanoic acid + H2O (R01213, EC 2.3.3.13). Catalysed by 2-isopropylmalate synthase: leuA (CEQ07_11645).
* alpha-Isopropylmalate => (2R,3S)-3-Isopropylmalate. (2R,3S)-3-Isopropylmalate <=> alpha-Isopropylmalate (R10170, EC 4.2.1.33). Catalysed by 3-isopropylmalate/(R)-2-methylmalate dehydratase large subunit: leuC; 3-isopropylmalate/(R)-2-methylmalate dehydratase small subunit: leuD.
* (2R,3S)-3-Isopropylmalate => 4-Methyl-2-oxopentanoate. (2R,3S)-3-Isopropylmalate + NAD+ <=> 4-Methyl-2-oxopentanoate + CO2 + NADH + H+ (R10052, EC 1.1.1.85). Catalysed by 3-isopropylmalate dehydrogenase: leuB.
* L-Glutamate => L-Glutamine. ATP + L-Glutamate + Ammonia <=> ADP + Orthophosphate + L-Glutamine (R00253, EC 6.3.1.2). Catalysed by glutamine synthetase: glnA (CEQ07_05570).
* Glycine <=> L-Serine. 5,10-Methylenetetrahydrofolate + Glycine + H2O <=> Tetrahydrofolate + L-Serine (R00945, EC 2.1.2.1). Catalysed by glycine hydroxymethyltransferase: glyA (CEQ07_01165).
* L-Serine => Pyruvate. L-Serine <=> Pyruvate + Ammonia (R00220, EC 4.3.1.19). Catalysed by threonine dehydratase: ilvA.
* (S)-1-Pyrroline-5-carboxylate => L-Proline. L-Proline + NAD+ <=> (S)-1-Pyrroline-5-carboxylate + NADH + H+ (R01248, EC 1.5.1.2). Catalysed by pyrroline-5-carboxylate reductase: CEQ07_06075.
* O-Acetyl-L-serine => S-Sulfo-L-cysteine. O-Acetyl-L-serine + Thiosulfate <=> S-Sulfo-L-cysteine + Acetate (R03132, EC 2.5.1.144). Catalysed by S-sulfo-L-cysteine synthase (O-acetyl-L-serine-dependent): CEQ07_07125.
* L-Histidinol => L-Histidine. L-Histidinol + 2 NAD+ + H2O <=> L-Histidine + 2 NADH + 2 H+ (R01158, EC 1.1.1.23). Catalysed by histidinol dehydrogenase: hisD.

This pathway is Biosynthesis of amino acids - Oligella urethralis.
KEGG pathway our01230
Class: Pathway map

This map presents a modular architecture of the biosynthesis pathways of twenty amino acids, which may be viewed as consisting of the core part and its extensions. The core part is the KEGG module for conversion of three-carbon compounds from glyceraldehyde-3P to pyruvate, together with the pathways around serine and glycine. This KEGG module is the most conserved one in the KEGG MODULE database and is found in almost all the completely sequenced genomes. The extensions are the pathways containing the reaction modules RM001, RM033, RM032, and RM002 for biosynthesis of branched-chain amino acids (left) and basic amino acids (bottom), and the pathways for biosynthesis of histidine and aromatic amino acids (top right). It is interesting to note that the so-called essential amino acids that cannot be synthesized in human and other organisms generally appear in these extensions. Furthermore, the bottom extension of basic amino acids appears to be most divergent containing multiple pathways for lysine biosynthesis and multiple gene sets for arginine biosynthesis.

Modules complete in this genome:
* Lysine biosynthesis, DAP dehydrogenase pathway, aspartate => lysine (M00526)
* Serine biosynthesis, glycerate-3P => serine (M00020)
* Tryptophan biosynthesis, chorismate => tryptophan (M00023)
* Phenylalanine biosynthesis, chorismate => phenylpyruvate => phenylalanine (M00024)
* Tyrosine biosynthesis, chorismate => HPP => tyrosine (M00025)
* Ornithine biosynthesis, glutamate => ornithine (M00028)
* Citrate cycle, first carbon oxidation, oxaloacetate => 2-oxoglutarate (M00010)
* PRPP biosynthesis, ribose-5P => PRPP (M00005)
* Pentose phosphate pathway, non-oxidative phase, fructose-6P => ribose-5P (M00007)
* Proline biosynthesis, glutamate => proline (M00015)
* Threonine biosynthesis, aspartate => homoserine => threonine (M00018)
* Leucine biosynthesis, 2-oxoisovalerate => 2-oxoisocaproate (M00432)
* Arginine biosynthesis, ornithine => arginine (M00844)
